De Novo Triacylglycerol Biosynthesis TG(a-21:0/17:0/a-15:0) (SMP0038053, PW038957)

Organism: Homo sapiens
Category: Metabolic

Summary:
A triglyceride (TG, triacylglycerol, TAG, or triacylglyceride) is an ester derived from glycerol and three fatty acids. Triglycerides are the main constituents of body fat in humans and other animals, as well as vegetable fat. They are also present in the blood to enable the bidirectional transference of adipose fat and blood glucose from the liver, and are a major component of human skin oils. (Wikipedia) De novo biosynthesis of triglycerides is also known as the phosphatidic acid pathway, and it is mainly associated with the liver and adipose tissue. All membrane-localized enzymes are coloured dark green in the image. First, dihydroxyacetone phosphate (or glycerone phosphate) from glycolysis is used by the cytosolic enzyme glycerol-3-phosphate dehydrogenase [NAD(+)] to synthesize sn-glycerol 3-phosphate. Second, the mitochondrial outer membrane enzyme glycerol-3-phosphate acyltransferase esterifies an acyl-group to the sn-1 position of sn-glycerol 3-phosphate to form 1-acyl-sn-glycerol 3-phosphate (lysophosphatidic acid or LPA). The next three steps are localized to the endoplasmic reticulum membrane. The enzyme 1-acyl-sn-glycerol-3-phosphate acyltransferase converts LPA into phosphatidic acid (1,2-diacyl-sn-glycerol 3-phosphate) by esterifying an acyl-group to the sn-2 position of the glycerol backbone. Next, magnesium-dependent phosphatidate phosphatase catalyzes the conversion of phosphatidic acid into diacylglycerol. Last, the enzyme diacylglycerol O-acyltransferase synthesizes triacylglycerol from diacylglycerol and a fatty acyl-CoA.

Reactions and transport:
1. NADH + Dihydroxyacetone phosphate + Hydrogen Ion => NAD + Glycerol 3-phosphate; catalysed by Glycerol-3-phosphate dehydrogenase [NAD(+)], cytoplasmic (GPD1)
2. Anteisoheneicosanoyl-CoA + Glycerol 3-phosphate => Coenzyme A + LPA(a-21:0/0:0); catalysed by Glycerol-3-phosphate acyltransferase 1, mitochondrial (GPAM)
3. Heptadecanoyl-CoA + LPA(a-21:0/0:0) => Coenzyme A + PA(a-21:0/17:0); catalysed by 1-acyl-sn-glycerol-3-phosphate acyltransferase alpha (AGPAT1)
4. Water + PA(a-21:0/17:0) => DG(a-21:0/17:0/0:0) + Phosphate; catalysed by Phosphatidate phosphatase LPIN1 (LPIN1)
5. Anteisopentadecanoyl-CoA + DG(a-21:0/17:0/0:0) => Coenzyme A + TG(a-21:0/17:0/a-15:0); catalysed by Diacylglycerol O-acyltransferase 1 (DGAT1)

Linked pathways:
Glycolysis via Dihydroxyacetone phosphate

Proteins:
Glycerol-3-phosphate acyltransferase 1, mitochondrial (GPAM, Q9HCL2); Glycerol-3-phosphate dehydrogenase [NAD(+)], cytoplasmic (GPD1, P21695); 1-acyl-sn-glycerol-3-phosphate acyltransferase alpha (AGPAT1, Q99943); Diacylglycerol O-acyltransferase 1 (DGAT1, O75907); Phosphatidate phosphatase LPIN1 (LPIN1, Q14693)

Metabolites:
Anteisoheneicosanoyl-CoA; Anteisopentadecanoyl-CoA; Coenzyme A; DG(a-21:0/17:0/0:0); Dihydroxyacetone phosphate; Glycerol 3-phosphate; Heptadecanoyl-CoA; Hydrogen Ion; LPA(a-21:0/0:0); NAD; NADH; PA(a-21:0/17:0); Phosphate; TG(a-21:0/17:0/a-15:0); Water

References:
PMID 18238778, PMID 21873652, PMID 16214399, PMID 8944226, PMID 24549054, PMID 7772607, PMID 14702039, PMID 17974005